A KEGG organism pathway
Organism: Ehrlichia japonica (Prokaryotes > Bacteria > Alphaproteobacteria > Ehrlichia)
The steps and any description are KEGG's general ones. This genome's genes are matched to them by orthology.

[Reaction sequence 1]
1. Acetyl-CoA + Oxaloacetate <=> Citrate. Citrate + CoA <=> Acetyl-CoA + H2O + Oxaloacetate (R00351, EC 2.3.3.1). Catalysed by citrate synthase: gltA (EHF_0939).
2. Citrate => Isocitrate. Citrate <=> cis-Aconitate + H2O (R01325, EC 4.2.1.3). Catalysed by aconitate hydratase A / 2-methylisocitrate dehydratase: acnA (EHF_0145). Then: Isocitrate <=> cis-Aconitate + H2O (R01900, EC 4.2.1.3). Catalysed by aconitate hydratase A / 2-methylisocitrate dehydratase: acnA. Alternatively: Citrate <=> Isocitrate (R01324, EC 4.2.1.3). Catalysed by aconitate hydratase A / 2-methylisocitrate dehydratase: acnA.
3. Isocitrate => 2-Oxoglutarate. Isocitrate + NADP+ <=> Oxalosuccinate + NADPH + H+ (R01899, EC 1.1.1.42). Catalysed by isocitrate dehydrogenase: icd (EHF_0073). Then: Oxalosuccinate <=> 2-Oxoglutarate + CO2 (R00268, EC 1.1.1.42). Catalysed by isocitrate dehydrogenase: icd. Alternatively: Isocitrate + NADP+ <=> 2-Oxoglutarate + CO2 + NADPH + H+ (R00267, EC 1.1.1.42). Catalysed by isocitrate dehydrogenase: icd.
4. 2-Oxoglutarate + Enzyme N6-(lipoyl)lysine => [Dihydrolipoyllysine-residue succinyltransferase] S-succinyldihydrolipoyllysine. 2-Oxoglutarate + Thiamin diphosphate <=> 3-Carboxy-1-hydroxypropyl-ThPP + CO2 (R00621, EC 1.2.4.2). Catalysed by 2-oxoglutarate dehydrogenase E1 component: sucA (EHF_0730). Then: 3-Carboxy-1-hydroxypropyl-ThPP + Enzyme N6-(lipoyl)lysine <=> [Dihydrolipoyllysine-residue succinyltransferase] S-succinyldihydrolipoyllysine + Thiamin diphosphate (R03316, EC 1.2.4.2). Catalysed by 2-oxoglutarate dehydrogenase E1 component: sucA. Alternatively: 2-Oxoglutarate + Enzyme N6-(lipoyl)lysine <=> [Dihydrolipoyllysine-residue succinyltransferase] S-succinyldihydrolipoyllysine + CO2 (R01700, EC 1.2.4.2). Catalysed by 2-oxoglutarate dehydrogenase E1 component: sucA.
5. [Dihydrolipoyllysine-residue succinyltransferase] S-succinyldihydrolipoyllysine => Succinyl-CoA + Enzyme N6-(dihydrolipoyl)lysine. Succinyl-CoA + Enzyme N6-(dihydrolipoyl)lysine <=> CoA + [Dihydrolipoyllysine-residue succinyltransferase] S-succinyldihydrolipoyllysine (R02570, EC 2.3.1.61). Catalysed by 2-oxoglutarate dehydrogenase E2 component (dihydrolipoamide succinyltransferase): sucB (EHF_0117).
6. Enzyme N6-(dihydrolipoyl)lysine => Enzyme N6-(lipoyl)lysine. Enzyme N6-(dihydrolipoyl)lysine + NAD+ <=> Enzyme N6-(lipoyl)lysine + NADH + H+ (R07618, EC 1.8.1.4). Catalysed by dihydrolipoyl dehydrogenase: EHF_0453, EHF_0860.
7. Succinyl-CoA <=> Succinate. ATP + Succinate + CoA <=> ADP + Orthophosphate + Succinyl-CoA (R00405, EC 6.2.1.5). Catalysed by succinyl-CoA synthetase alpha subunit: EHF_0850; succinyl-CoA synthetase beta subunit: sucC (EHF_0849).
8. Succinate <=> Fumarate. Quinone + Succinate <=> Hydroquinone + Fumarate (R02164, EC 1.3.5.1). Catalysed by succinate dehydrogenase flavoprotein subunit: sdhA (EHF_0271); succinate dehydrogenase iron-sulfur subunit: EHF_0272; succinate dehydrogenase cytochrome b subunit: sdhC (EHF_0803); succinate dehydrogenase membrane anchor subunit: sdhD (EHF_0802).
9. Fumarate <=> (S)-Malate. (S)-Malate <=> Fumarate + H2O (R01082, EC 4.2.1.2). Catalysed by fumarate hydratase, class II: fumC (EHF_0328).
10. (S)-Malate <=> Oxaloacetate. (S)-Malate + NAD+ <=> Oxaloacetate + NADH + H+ (R00342, EC 1.1.1.37). Catalysed by malate dehydrogenase: mdh (EHF_0570).

[Reaction sequence 2]
1. D-Fructose 6-phosphate + D-Glyceraldehyde 3-phosphate <=> D-Erythrose 4-phosphate + D-Xylulose 5-phosphate (R01067, EC 2.2.1.1). Catalysed by transketolase: tkt (EHF_0407).
2. D-Erythrose 4-phosphate + D-Fructose 6-phosphate <=> Sedoheptulose 7-phosphate + D-Glyceraldehyde 3-phosphate. Sedoheptulose 7-phosphate + D-Glyceraldehyde 3-phosphate <=> D-Erythrose 4-phosphate + D-Fructose 6-phosphate (R08575, EC 2.2.1.2). Catalysed by transaldolase: fsa (EHF_0520).
3. Sedoheptulose 7-phosphate + D-Glyceraldehyde 3-phosphate <=> D-Ribose 5-phosphate + D-Xylulose 5-phosphate (R01641, EC 2.2.1.1). Catalysed by transketolase: tkt.
4. D-Xylulose 5-phosphate <=> D-Ribulose 5-phosphate. D-Ribulose 5-phosphate <=> D-Xylulose 5-phosphate (R01529, EC 5.1.3.1). Catalysed by ribulose-phosphate 3-epimerase: rpe (EHF_0960).
5. D-Ribulose 5-phosphate <=> D-Ribose 5-phosphate. D-Ribose 5-phosphate <=> D-Ribulose 5-phosphate (R01056, EC 5.3.1.6). Catalysed by ribose 5-phosphate isomerase B: rpiB (EHF_0567).

[Reaction sequence 3]
1. (S)-Malate <=> Pyruvate + CO2. (S)-Malate + NADP+ <=> Pyruvate + CO2 + NADPH + H+ (R00216, EC 1.1.1.40). Catalysed by malate dehydrogenase (oxaloacetate-decarboxylating)(NADP+): tme (EHF_0885).
2. Pyruvate => Phosphoenolpyruvate. ATP + Pyruvate + Orthophosphate <=> AMP + Phosphoenolpyruvate + Diphosphate (R00206, EC 2.7.9.1). Catalysed by pyruvate, orthophosphate dikinase: ppdK (EHF_0286).

[Reaction sequence 4 (genes listed for only part of it)]
1. CO2 + D-Ribulose 1,5-bisphosphate => 3-Phospho-D-glycerate. Reaction R00024. No gene is listed for this step.
2. 3-Phospho-D-glycerate <=> 3-Phospho-D-glyceroyl phosphate. ATP + 3-Phospho-D-glycerate <=> ADP + 3-Phospho-D-glyceroyl phosphate (R01512, EC 2.7.2.3). Catalysed by phosphoglycerate kinase: EHF_0981.
3. 3-Phospho-D-glyceroyl phosphate <=> D-Glyceraldehyde 3-phosphate. D-Glyceraldehyde 3-phosphate + Orthophosphate + NAD+ <=> 3-Phospho-D-glyceroyl phosphate + NADH + H+ (R01061, EC 1.2.1.12). Catalysed by glyceraldehyde 3-phosphate dehydrogenase (phosphorylating): gap (EHF_0019).
4. D-Glyceraldehyde 3-phosphate <=> Glycerone phosphate (R01015, EC 5.3.1.1). Catalysed by triosephosphate isomerase (TIM): tpiA (EHF_0575).
5. D-Glyceraldehyde 3-phosphate + Glycerone phosphate <=> D-Fructose 1,6-bisphosphate. Reaction R01068. No gene is listed for this step.
6. D-Fructose 1,6-bisphosphate => D-Fructose 6-phosphate. D-Fructose 1,6-bisphosphate + H2O <=> D-Fructose 6-phosphate + Orthophosphate (R00762, EC 3.1.3.11). Catalysed by fructose-1,6-bisphosphatase II: glpX (EHF_0310).
7. D-Fructose 6-phosphate + D-Glyceraldehyde 3-phosphate <=> D-Erythrose 4-phosphate + D-Xylulose 5-phosphate. Reaction R01067 (tkt), as in step 1 of reaction sequence 2.
8. D-Erythrose 4-phosphate + Glycerone phosphate => Sedoheptulose 1,7-bisphosphate. Reaction R01829. No gene is listed for this step.
9. From the product of step 7: D-Erythrose 4-phosphate + D-Fructose 6-phosphate <=> Sedoheptulose 7-phosphate + D-Glyceraldehyde 3-phosphate. Reaction R08575 (fsa), as in step 2 of reaction sequence 2.
10. From the product of step 8: Sedoheptulose 1,7-bisphosphate => Sedoheptulose 7-phosphate. Reaction R01845. No gene is listed for this step.
11. Sedoheptulose 7-phosphate + D-Glyceraldehyde 3-phosphate <=> D-Ribose 5-phosphate + D-Xylulose 5-phosphate. Reaction R01641 (tkt), as in step 3 of reaction sequence 2.
12. D-Ribose 5-phosphate <=> D-Ribulose 5-phosphate. Reaction R01056 (rpiB), as in step 5 of reaction sequence 2.
13. From the product of step 11: D-Xylulose 5-phosphate <=> D-Ribulose 5-phosphate. Reaction R01529 (rpe), as in step 4 of reaction sequence 2.
14. D-Ribulose 5-phosphate => D-Ribulose 1,5-bisphosphate. Reaction R01523. No gene is listed for this step.

[Reaction sequence 5 (genes listed for only part of it)]
1. Glycerone phosphate <=> D-Glyceraldehyde 3-phosphate. Reaction R01015 (tpiA), as in step 4 of reaction sequence 4.
2. D-Glyceraldehyde 3-phosphate <=> 3-Phospho-D-glyceroyl phosphate. Reaction R01061 (gap), as in step 3 of reaction sequence 4.
3. 3-Phospho-D-glyceroyl phosphate <=> 3-Phospho-D-glycerate. Reaction R01512 (EHF_0981), as in step 2 of reaction sequence 4.
4. 3-Phospho-D-glycerate <=> 2-Phospho-D-glycerate. 2-Phospho-D-glycerate <=> 3-Phospho-D-glycerate (R01518, EC 5.4.2.12). Catalysed by 2,3-bisphosphoglycerate-independent phosphoglycerate mutase: gpmI (EHF_0451).
5. 2-Phospho-D-glycerate <=> Phosphoenolpyruvate. 2-Phospho-D-glycerate <=> Phosphoenolpyruvate + H2O (R00658, EC 4.2.1.11). Catalysed by enolase 1/2/3: eno (EHF_0487).
6. Phosphoenolpyruvate => Pyruvate. Reaction R00200. No gene is listed for this step.

[Further reactions]
Propanoyl-CoA => (S)-Methylmalonyl-CoA. ATP + Propanoyl-CoA + HCO3- <=> ADP + Orthophosphate + (S)-Methylmalonyl-CoA (R01859, EC 6.4.1.3). Catalysed by propionyl-CoA carboxylase alpha subunit: pccA (EHF_0431); propionyl-CoA carboxylase beta subunit: EHF_0537.
(S)-3-Hydroxybutanoyl-CoA <=> Acetoacetyl-CoA. (S)-3-Hydroxybutanoyl-CoA + NAD+ <=> Acetoacetyl-CoA + NADH + H+ (R01975, EC 1.1.1.35). Catalysed by 3-hydroxyacyl-CoA dehydrogenase: EHF_0528.
Glycine => L-Serine. 5,10-Methylenetetrahydrofolate + Glycine + H2O <=> Tetrahydrofolate + L-Serine (R00945, EC 2.1.2.1). Catalysed by glycine hydroxymethyltransferase: EHF_0267.
Glycine => Ammonia. Glycine + Tetrahydrofolate + NAD+ <=> 5,10-Methylenetetrahydrofolate + Ammonia + CO2 + NADH + H+ (R01221, EC 1.4.1.27). Catalysed by dihydrolipoyl dehydrogenase: EHF_0453, EHF_0860.
10-Formyltetrahydrofolate => 5,10-Methenyltetrahydrofolate. 5,10-Methenyltetrahydrofolate + H2O <=> 10-Formyltetrahydrofolate + H+ (R01655, EC 3.5.4.9). Catalysed by methylenetetrahydrofolate dehydrogenase (NADP+) / methenyltetrahydrofolate cyclohydrolase: EHF_0279.
5,10-Methenyltetrahydrofolate => 5,10-Methylenetetrahydrofolate. 5,10-Methylenetetrahydrofolate + NADP+ <=> 5,10-Methenyltetrahydrofolate + NADPH (R01220, EC 1.5.1.5). Catalysed by methylenetetrahydrofolate dehydrogenase (NADP+) / methenyltetrahydrofolate cyclohydrolase: EHF_0279.
Dihydrolipoylprotein => Lipoylprotein. Dihydrolipoylprotein + NAD+ <=> Lipoylprotein + NADH + H+ (R03815, EC 1.8.1.4). Catalysed by dihydrolipoyl dehydrogenase: EHF_0453, EHF_0860.
D-Ribose 5-phosphate <=> 5-Phospho-alpha-D-ribose 1-diphosphate. ATP + D-Ribose 5-phosphate <=> AMP + 5-Phospho-alpha-D-ribose 1-diphosphate (R01049, EC 2.7.6.1). Catalysed by ribose-phosphate pyrophosphokinase: prs (EHF_0147).
(Z)-But-2-ene-1,2,3-tricarboxylate <=> (2S,3R)-3-Hydroxybutane-1,2,3-tricarboxylate. (2S,3R)-3-Hydroxybutane-1,2,3-tricarboxylate <=> (Z)-But-2-ene-1,2,3-tricarboxylate + H2O (R04425, EC 4.2.1.99). Catalysed by aconitate hydratase A / 2-methylisocitrate dehydratase: acnA.
Pyruvate => Acetyl-CoA. Pyruvate + CoA + NAD+ <=> Acetyl-CoA + CO2 + NADH + H+ (R00209, EC 1.2.1.104). Catalysed by pyruvate dehydrogenase E1 component subunit alpha: pdhA (EHF_0194); pyruvate dehydrogenase E1 component subunit beta: EHF_0914; dihydrolipoyl dehydrogenase: EHF_0453, EHF_0860; pyruvate dehydrogenase E2 component (dihydrolipoyllysine-residue acetyltransferase): EHF_0947.
2-Oxoglutarate => Succinyl-CoA. 2-Oxoglutarate + CoA + NAD+ <=> Succinyl-CoA + CO2 + NADH + H+ (R08549, EC 1.2.1.105). Catalysed by 2-oxoglutarate dehydrogenase E1 component: sucA; dihydrolipoyl dehydrogenase: EHF_0453, EHF_0860; 2-oxoglutarate dehydrogenase E2 component (dihydrolipoamide succinyltransferase): sucB.

Name of this pathway: Carbon metabolism - Ehrlichia japonica
KEGG pathway ehh01200
Class: Pathway map

[Modules complete in this genome]
Citrate cycle, first carbon oxidation, oxaloacetate => 2-oxoglutarate (M00010)
Citrate cycle, second carbon oxidation, 2-oxoglutarate => oxaloacetate (M00011)
PRPP biosynthesis, ribose-5P => PRPP (M00005)
Pentose phosphate pathway, non-oxidative phase, fructose-6P => ribose-5P (M00007)
Citrate cycle (TCA cycle, Krebs cycle) (M00009)
Pyruvate oxidation, pyruvate => acetyl-CoA (M00307)
CAM (Crassulacean acid metabolism), light (M00169)
